One subsystem of Lactobacillus paracasei subsp. paracasei Lpp37 (Tjmoutinho/Lactobacillus), a genome-scale metabolic model of Lacticaseibacillus paracasei subsp. paracasei Lpp37: 3 reactions and 3 genes.
The model file names no subsystems; reactions are grouped by the subsystem or pathway that their identifiers have in BiGG, VMH, KEGG or MetaCyc, so a group may be only a fragment of its pathway.

- NAD + trans-3-Chloro-2-propene-1-ol <=> NADH + H+ + 3-Chloroallyl aldehyde in the cytosol. trans-3-Chloro-2-propene-1-ol:NAD+ oxidoreductase (EC 1.1.1.1), encoded by 1256210_._3_._peg_._2984 or 1256210_._3_._peg_._987.
- NAD + cis-3-Chloro-2-propene-1-ol <=> NADH + H+ + cis-3-Chloroallyl aldehyde in the cytosol. cis-3-Chloro-2-propene-1-ol:NAD+ oxidoreductase (EC 1.1.1.1), encoded by 1256210_._3_._peg_._2984 or 1256210_._3_._peg_._987.
- H2O + Dichloromethane <=> Formaldehyde + 2 H+ + 2 Cl- in the cytosol. dichloromethane chloride-lyase (adding H2O; chloride-hydrolysing; formaldehyde-forming) (EC 4.5.1.3), encoded by 1256210_._3_._peg_._2794.

Genes: 1256210_._3_._peg_._2984, 1256210_._3_._peg_._987, 1256210_._3_._peg_._2794

Subsystem: Chloroalkane and chloroalkene degradation